One subsystem of output_pathwaytools_HS (PaulineGHG/aucomana), a genome-scale metabolic model of an organism or community that the file does not name: 5 reactions and 5 genes.

1. NADH pyrophosphatase
   NAD+ + H2O → AMP + β-nicotinamide D-ribonucleotide + 2 H+  (cytosol)
   Genes: EcHS_A4230

2. pyrazinamidase/nicotinamidase
   nicotinamide + H2O → ammonium + nicotinate  (cytosol)
   Genes: EcHS_A1852

3. nicotinate phosphoribosyltransferase
   nicotinate + ATP + 5-phospho-α-D-ribose 1-diphosphate + H2O → β-nicotinate D-ribonucleotide + diphosphate + ADP + phosphate  (cytosol)
   Genes: EcHS_A1039

4. nicotinate (nicotinamide) nucleotide adenylyltransferase
   ATP + H+ + β-nicotinate D-ribonucleotide → nicotinate adenine dinucleotide + diphosphate  (cytosol)
   Genes: EcHS_A0691

5. NAD+ synthetase
   nicotinate adenine dinucleotide + ammonium + ATP → H+ + AMP + diphosphate + NAD+  (cytosol)
   Genes: EcHS_A1822

Genes: EcHS_A1822, EcHS_A4230, EcHS_A0691, EcHS_A1852, EcHS_A1039

Subsystem: NAD salvage pathway I (PNC VI cycle)